uracil degradation I (reductive) in an organism or community that the file does not name
Subsystem of filtered-Reactions.tbl (DriesClose/Validation-PaRMMoSaHN), a genome-scale metabolic model of an organism or community that the file does not name. It holds 11 reactions and 7 genes.

1. 5,6-Dihydrouracil:NADP+ oxidoreductase (rxn00720_c0), EC 1.3.1.2
   NADP + Hydrouracil ⇌ H+ + NADPH + Uracil  (cytosol)
   Genes: HFBJIN_03580 or HFBJIN_07940 or HFBJIN_11375

2. 5,6-Dihydrothymine:NADP+ oxidoreductase (rxn01028_c0), EC 1.3.1.2
   NADP + Dihydrothymine ⇌ H+ + NADPH + Thymine  (cytosol)
   Genes: HFBJIN_03580 or HFBJIN_07940 or HFBJIN_11375

3. 5,6-Dihydrouracil amidohydrolase (rxn01626_c0), EC 3.5.2.2
   H2O + Hydrouracil → H+ + 3-Ureidopropanoate  (cytosol)
   Genes: HFBJIN_10055 or HFBJIN_10255

4. N-Carbamoyl-beta-alanine amidohydrolase (rxn00654_c0), EC 3.5.1.6
   H2O + 2 H+ + 3-Ureidopropanoate → CO2 + NH3 + beta-Alanine  (cytosol)
   Genes: HFBJIN_09925 or HFBJIN_10065

5. 5,6-Dihydrothymine amidohydrolase (rxn02190_c0), EC 3.5.2.2
   H2O + Dihydrothymine ⇌ H+ + 3-Ureidoisobutyrate  (cytosol)
   Genes: HFBJIN_10055 or HFBJIN_10255

6. 3-Ureidoisobutyrate amidohydrolase (rxn03188_c0), EC 3.5.1.6
   H2O + 2 H+ + 3-Ureidoisobutyrate → CO2 + NH3 + 3-Aminoisobutanoate  (cytosol)
   Genes: HFBJIN_09925 or HFBJIN_10065

7. 3-Ureidoisobutyrate amidohydrolase (rxn15489_c0), EC 3.5.1.6
   H2O + 2 H+ + 3-Ureidoisobutyrate → CO2 + NH3 + D-3-Amino-isobutanoate  (cytosol)
   Genes: HFBJIN_09925 or HFBJIN_10065

8. 3-Ureidoisobutyrate amidohydrolase (rxn15490_c0), EC 3.5.1.6
   H2O + 2 H+ + 3-Ureidoisobutyrate → CO2 + NH3 + L-3-Amino-isobutyrate  (cytosol)
   Genes: HFBJIN_09925 or HFBJIN_10065

9. 5,6-dihydro-5-fluorouracil:NADP+ 5-oxidoreductase (rxn11754_c0), EC 1.3.1.2
   H+ + NADPH + 5-FU ⇌ NADP + 5-Fluorodihydrouracil  (cytosol)
   Genes: HFBJIN_03580 or HFBJIN_07940 or HFBJIN_11375

10. 5,6-dihydro-5-fluorouracil amidohydrolase (rxn11755_c0), EC 3.5.2.2
   H2O + 5-Fluorodihydrouracil ⇌ H+ + 2-Fluoro-3-ureidopropionic acid  (cytosol)
   Genes: HFBJIN_10055 or HFBJIN_10255

11. alpha-fluoro-beta-ureidopropionic acid amidohydrolase (rxn11756_c0), EC 3.5.1.6
   H2O + 2 H+ + 2-Fluoro-3-ureidopropionic acid → CO2 + NH3 + alpha-Fluoro-beta-alanine  (cytosol)
   Genes: HFBJIN_09925 or HFBJIN_10065

Genes: HFBJIN_09925, HFBJIN_10065, HFBJIN_03580, HFBJIN_07940, HFBJIN_11375, HFBJIN_10055, HFBJIN_10255